One subsystem of Shewanella_woodyi_ATCC_51908_SEED_model (yw595/SEED), a genome-scale metabolic model of Shewanella woodyi ATCC 51908: 35 reactions and 22 genes.

reaction | equation | compartment | EC | gene rule | PMID
ATP:CMP phosphotransferase | ATP + CMP <=> ADP + CDP | cytosol | 2.7.4.14, 2.7.4.25 | peg.2284 | -
ATP:nucleoside-diphosphate phosphatransferase | ATP + CDP <=> ADP + CTP | cytosol | 2.7.4.6 | peg.1763 | -
UTP:ammonia ligase(ADP-forming) | ATP + NH3 + UTP <=> ADP + Phosphate + CTP + 2 H+ | cytosol | 6.3.4.2 | peg.3314 | -
2',3'-Cyclic UMP 3'-nucleotidohydrolase | H2O + 2',3'-Cyclic UMP => 3'-UMP | cytosol | 3.1.4.16 | peg.1906 | -
5-Methylcytosine aminohydrolase | H2O + H+ + 5-Methylcytosine => NH3 + Thymine | cytosol | 3.5.4.1 | peg.1833 | -
Thymidine:orthophosphate deoxyribosyltransferase | Phosphate + H+ + Thymidine <=> Thymine + deoxyribose-1-phosphate | cytosol | 2.4.2.2, 2.4.2.4 | peg.3505 | -
deoxyuridine:orthophosphate 2-deoxy-D-ribosyltransferase | Phosphate + H+ + Deoxyuridine <=> Uracil + deoxyribose-1-phosphate | cytosol | 2.4.2.1 | (peg.3384) or (peg.3503) or (peg.3834) | -
Uridine:orthophosphate ribosyltransferase | Phosphate + H+ + Uridine <=> Uracil + Ribose 1-phosphate | cytosol | 2.4.2.3 | peg.4452 | -
UMP:pyrophosphate phosphoribosyltransferase | Uracil + PRPP => PPi + UMP | cytosol | 2.4.2.9 | peg.2714 | -
Uridine 5'-monophosphate phosphohydrolase | H2O + UMP => Phosphate + H+ + Uridine | cytosol | 3.1.3.5 | (peg.1524) or (peg.1931 and peg.1932) | -
ITP:uridine 5'-phosphotransferase | ITP + Uridine <=> IDP + UMP | cytosol | 2.7.1.48 | peg.1959 | -
ATP:nucleoside-diphosphate phosphatransferase | ATP + IDP <=> ADP + ITP | cytosol | 2.7.4.6 | peg.1763 | -
ATP:uridine 5'-phosphotransferase | ATP + Uridine <=> ADP + UMP | cytosol | 2.7.1.48 | peg.1959 | -
GTP:uridine 5'-phosphotransferase | GTP + Uridine <=> GDP + UMP | cytosol | 2.7.1.48 | peg.1959 | -
2'-Deoxycytidine 5'-monophosphate phosphohydrolase | H2O + dCMP => Phosphate + H+ + Deoxycytidine | cytosol | 3.1.3.5 | (peg.1524) or (peg.1931 and peg.1932) | -
Deoxycytidine aminohydrolase | H2O + H+ + Deoxycytidine => NH3 + Deoxyuridine | cytosol | 3.5.4.5 | peg.2028 | -
ATP:deoxyuridine 5'-phosphotransferase | ATP + Deoxyuridine <=> ADP + dUMP | cytosol | 2.7.1.21 | peg.3198 | -
5,10-Methylenetetrahydrofolate:dUMP C-methyltransferase | 5-10-Methylenetetrahydrofolate + dUMP => dTMP + Dihydrofolate | cytosol | 2.1.1.45 | peg.1220 | -
ATP:dTMP phosphotransferase | ATP + dTMP <=> ADP + dTDP | cytosol | 2.7.4.9 | (peg.1660) or (peg.1962) or (peg.562) | -
ATP:nucleoside-diphosphate phosphatransferase | ATP + dTDP <=> ADP + TTP | cytosol | 2.7.4.6 | peg.1763 | -
ATP:thymidine 5'-phosphotransferase | ATP + Thymidine <=> ADP + dTMP | cytosol | 2.7.1.21 | peg.3198 | -
Thymidylate 5'-phosphohydrolase | H2O + dTMP => Phosphate + H+ + Thymidine | cytosol | 3.1.3.5 | (peg.1524) or (peg.1931 and peg.1932) | -
ATP:nucleoside-diphosphate phosphatransferase | ATP + dUDP <=> ADP + dUTP | cytosol | 2.7.4.6 | peg.1763 | -
2',3'-Cyclic CMP 3'-nucleotidohydrolase | H2O + 2',3'-Cyclic CMP => 3'-CMP | cytosol | 3.1.4.16 | peg.1906 | -
Cytosine aminohydrolase | H2O + H+ + Cytosine => NH3 + Uracil | cytosol | 3.5.4.1 | peg.1833 | -
ATP:nucleoside-diphosphate phosphatransferase | ATP + UDP <=> ADP + UTP | cytosol | 2.7.4.6 | peg.1763 | -
UTP:cytidine 5'-phosphotransferase | UTP + Cytidine <=> UDP + CMP | cytosol | 2.7.1.48 | peg.1959 | -
UTP:ammonia ligase(ADP-forming) | H2O + ATP + L-Glutamine + UTP => ADP + Phosphate + L-Glutamate + CTP + 2 H+ | cytosol | 6.3.4.2 | peg.3314 | -
TRDR | NADPH + H+ + trdox <=> NADP + trdrd | cytosol | 1.8.1.9 | peg.2458 | -
ATP:CMP phosphotransferase | ATP + dCMP <=> ADP + dCDP | cytosol | 2.7.4.14, 2.7.4.25 | peg.2284 | -
ATP:nucleoside-diphosphate phosphatransferase | ATP + dCDP <=> ADP + dCTP | cytosol | 2.7.4.6 | peg.1763 | -
Cytidine-5'-monophosphate phosphohydrolase | H2O + CMP => Phosphate + H+ + Cytidine | cytosol | 3.1.3.5 | (peg.1524) or (peg.1931 and peg.1932) | -
GTP:cytidine 5'-phosphotransferase | GTP + Cytidine <=> GDP + CMP | cytosol | 2.7.1.48 | peg.1959 | -
Cytidine aminohydrolase | H2O + H+ + Cytidine => NH3 + Uridine | cytosol | 3.5.4.5 | peg.2028 | -
ATP:cytidine 5'-phosphotransferase | ATP + Cytidine <=> ADP + CMP | cytosol | 2.7.1.48 | peg.1959 | -

Genes: peg.1524, peg.1931, peg.1932, peg.1660, peg.1962, peg.562, peg.2284, peg.1906, peg.1763, peg.1833, peg.1959, peg.1220, peg.2028, peg.3505, peg.3198, peg.4452, peg.2458, peg.3314, peg.2714, peg.3384, peg.3503, peg.3834

Subsystem: pyrimidine conversions